KBase model GCF_000468615.2: Glycerophospholipid metabolism
Organism: Cellulophaga baltica 18
91 reactions and 12 genes.
The model file names no subsystems; reactions are grouped by the subsystem or pathway that their identifiers have in BiGG, VMH, KEGG or MetaCyc, so a group may be only a fragment of its pathway.

1. Lysophospholipase L1 (2-acylglycerophosphoethanolamine, n-C16:1) (periplasm), EC 3.1.1.5
   H2O + 1-Acyl-sn-glycero-3-phosphoethanolamine hexadec-9-enoyl <-> H+ + Glycerophosphoethanolamine + hexadecenoate  (cytosol)
   Genes: M666_RS12050

2. Lysophospholipase L2 (2-acylglycerophosphoethanolamine, n-C12:0), EC 3.1.1.5
   H2O + 2-Acyl-sn-glycero-3-phosphoethanolamine dodecanoyl <-> H+ + Glycerophosphoethanolamine + ddca  (cytosol)
   Genes: M666_RS12050

3. Lysophospholipase L1 (2-acylglycerophosphoethanolamine, n-C18:1) (periplasm), EC 3.1.1.5
   H2O + L-2-Lysophosphatidylethanolamine <-> H+ + Glycerophosphoethanolamine + octadecenoate  (cytosol)
   Genes: M666_RS12050

4. Lysophospholipase L2 (2-acylglycerophosphoethanolamine, n-C16:0), EC 3.1.1.5
   H2O + 2-Acyl-sn-glycero-3-phosphoethanolamine (n-C16:0) <-> H+ + Palmitate + Glycerophosphoethanolamine  (cytosol)
   Genes: M666_RS12050

5. Lysophospholipase L1 (2-acylglycerophosphotidate, n-C16:0) (periplasm), EC 3.1.1.5
   H2O + 1-hexadecanoyl-sn-glycerol 3-phosphate <-> 2 H+ + Glycerol-3-phosphate + Palmitate  (cytosol)
   Genes: M666_RS12050

6. Lysophospholipase L2 (2-acylglycerophosphotidate, n-C12:0), EC 3.1.1.5
   H2O + 2-dodecanoyl-sn-glycerol 3-phosphate <-> 2 H+ + Glycerol-3-phosphate + ddca  (cytosol)
   Genes: M666_RS12050

7. Lysophospholipase L1 (2-acylglycerophosphotidate, n-C12:0) (periplasm), EC 3.1.1.5
   H2O + 1-dodecanoyl-sn-glycerol 3-phosphate <-> H+ + Glycerol-3-phosphate + ddca  (cytosol)
   Genes: M666_RS12050

8. Lysophospholipase L2 (2-acylglycerophosphotidate, n-C18:1), EC 3.1.1.5
   H2O + 2-octadec-11-enoyl-sn-glycerol 3-phosphate <-> 2 H+ + Glycerol-3-phosphate + octadecenoate  (cytosol)
   Genes: M666_RS12050

9. Lysophospholipase L1 (2-acylglycerophosphotidate, n-C18:1) (periplasm), EC 3.1.1.5
   H2O + 1-octadec-11-enoyl-sn-glycerol 3-phosphate <-> 2 H+ + Glycerol-3-phosphate + octadecenoate  (cytosol)
   Genes: M666_RS12050

10. sn-Glycerol-3-phosphate:NADP+ 2-oxidoreductase, EC 1.1.1.94
   NADP + Glycerol-3-phosphate <-> NADPH + H+ + Glycerone-phosphate  (cytosol)
   Genes: M666_RS03845

11. sn-Glycerol-3-phosphate:NAD+ 2-oxidoreductase, EC 1.1.1.8, 1.1.1.94
   NAD + Glycerol-3-phosphate <-> NADH + H+ + Glycerone-phosphate  (cytosol)
   Genes: M666_RS03845

12. sn-Glycerol-3-phosphate:(acceptor) 2-oxidoreductase, EC 1.1.5.3, 1.1.99.5
   FAD + H+ + Glycerol-3-phosphate <-> Glycerone-phosphate + FADH2  (cytosol)
   Genes: M666_RS01695

13. Phosphatidylglycerol synthase (n-C16:0), EC 2.7.8.5
   Glycerol-3-phosphate + CDP-1,2-dihexadecanoylglycerol <-> CMP + Phosphatidylglycerophosphate dihexadecanoyl  (cytosol)
   Genes: M666_RS15580

14. Phosphatidylglycerol synthase (n-C18:1), EC 2.7.8.5
   Glycerol-3-phosphate + CDP-1,2-dioctadec-11-enoylglycerol <-> CMP + Phosphatidylglycerophosphate dioctadec-11-enoyl  (cytosol)
   Genes: M666_RS15580

15. Lysophospholipase L2 (2-acylglycerophosphotidate, n-C18:0), EC 3.1.1.5
   H2O + 2-octadecanoyl-sn-glycerol 3-phosphate <-> 2 H+ + Glycerol-3-phosphate + ocdca  (cytosol)
   Genes: M666_RS12050

16. Lysophospholipase L1 (2-acylglycerophosphotidate, n-C18:0) (periplasm), EC 3.1.1.5
   H2O + 1-octadecanoyl-sn-glycerol 3-phosphate <-> H+ + Glycerol-3-phosphate + ocdca  (cytosol)
   Genes: M666_RS12050

17. Lysophospholipase L2 (2-acylglycerophosphotidate, n-C16:1), EC 3.1.1.5
   H2O + 2-hexadec-9-enoyl-sn-glycerol 3-phosphate <-> 2 H+ + Glycerol-3-phosphate + hexadecenoate  (cytosol)
   Genes: M666_RS12050

18. Phosphatidylglycerol synthase (n-C18:0), EC 2.7.8.5
   Glycerol-3-phosphate + CDP-1,2-dioctadecanoylglycerol <-> CMP + Phosphatidylglycerophosphate dioctadecanoyl  (cytosol)
   Genes: M666_RS15580

19. phosphatidylglycerol phosphate phosphatase (n-C18:0), EC 3.1.3.27
   H2O + Phosphatidylglycerophosphate dioctadecanoyl -> Phosphate + H+ + Phosphatidylglycerol dioctadecanoyl  (cytosol)

20. Lysophospholipase L2 (2-acylglycerophosphotidate, n-C16:0), EC 3.1.1.5
   H2O + 2-hexadecanoyl-sn-glycerol 3-phosphate <-> 2 H+ + Glycerol-3-phosphate + Palmitate  (cytosol)
   Genes: M666_RS12050

21. Phosphatidylglycerol synthase (n-C14:1), EC 2.7.8.5
   Glycerol-3-phosphate + CDP-1,2-ditetradec-7-enoylglycerol <-> CMP + Phosphatidylglycerophosphate ditetradec-7-enoyl  (cytosol)
   Genes: M666_RS15580

22. Lysophospholipase L2 (2-acylglycerophosphotidate, n-C14:0), EC 3.1.1.5
   H2O + 2-tetradecanoyl-sn-glycerol 3-phosphate <-> 2 H+ + Glycerol-3-phosphate + Myristic acid  (cytosol)
   Genes: M666_RS12050

23. Phosphatidylglycerol synthase (n-C14:0), EC 2.7.8.5
   Glycerol-3-phosphate + CDP-1,2-ditetradecanoylglycerol <-> CMP + Phosphatidylglycerophosphate ditetradecanoyl  (cytosol)
   Genes: M666_RS15580

24. Lysophospholipase L1 (2-acylglycerophosphotidate, n-C16:1) (periplasm), EC 3.1.1.5
   H2O + 1-hexadec-9-enoyl-sn-glycerol 3-phosphate <-> 2 H+ + Glycerol-3-phosphate + hexadecenoate  (cytosol)
   Genes: M666_RS12050

25. Lysophospholipase L1 (2-acylglycerophosphotidate, n-C14:0) (periplasm), EC 3.1.1.5
   H2O + 1-tetradecanoyl-sn-glycerol 3-phosphate <-> H+ + Glycerol-3-phosphate + Myristic acid  (cytosol)
   Genes: M666_RS12050

26. Phosphatidylglycerol synthase (n-C12:0), EC 2.7.8.5
   Glycerol-3-phosphate + CDP-1,2-didodecanoylglycerol <-> CMP + Phosphatidylglycerophosphate didodecanoyl  (cytosol)
   Genes: M666_RS15580

27. Phosphatidylglycerol synthase (n-C16:1), EC 2.7.8.5
   Glycerol-3-phosphate + CDP-1,2-dihexadec-9-enoylglycerol <-> CMP + Phosphatidylglycerophosphate dihexadec-9-enoyl  (cytosol)
   Genes: M666_RS15580

28. Lysophospholipase L2 (2-acylglycerophosphoethanolamine, n-C14:0), EC 3.1.1.5
   H2O + 2-Acyl-sn-glycero-3-phosphoethanolamine tetradecanoyl <-> H+ + Glycerophosphoethanolamine + Myristic acid  (cytosol)
   Genes: M666_RS12050

29. Lysophospholipase L2 (2-acylglycerophosphoethanolamine, n-C18:1), EC 3.1.1.5
   H2O + 2-Acyl-sn-glycero-3-phosphoethanolamine octadec-11-enoyl <-> H+ + Glycerophosphoethanolamine + octadecenoate  (cytosol)
   Genes: M666_RS12050

30. Lysophospholipase L2 (2-acylglycerophosphoethanolamine, n-C18:0), EC 3.1.1.5
   H2O + 2-Acyl-sn-glycero-3-phosphoethanolamine (n-C18:0) <-> H+ + Glycerophosphoethanolamine + ocdca  (cytosol)
   Genes: M666_RS12050

31. Lysophospholipase L1 (2-acylglycerophosphoethanolamine, n-C14:0) (periplasm), EC 3.1.1.5
   H2O + 1-Acyl-sn-glycero-3-phosphoethanolamine tetradecanoyl <-> H+ + Glycerophosphoethanolamine + Myristic acid  (cytosol)
   Genes: M666_RS12050

32. Lysophospholipase L1 (2-acylglycerophosphoethanolamine, n-C12:0) (periplasm), EC 3.1.1.5
   H2O + 1-Acyl-sn-glycero-3-phosphoethanolamine dodecanoyl <-> H+ + Glycerophosphoethanolamine + ddca  (cytosol)
   Genes: M666_RS12050

33. sn-Glycero-3-phosphoethanolamine glycerophosphohydrolase, EC 3.1.4.2, 3.1.4.46
   H2O + Glycerophosphoethanolamine -> H+ + Glycerol-3-phosphate + Aminoethanol  (cytosol)
   Genes: M666_RS02745

34. Lysophospholipase L1 (2-acylglycerophosphoethanolamine, n-C16:0) (periplasm), EC 3.1.1.5
   H2O + 1-Acyl-sn-glycero-3-phosphoethanolamine hexadecanoyl <-> H+ + Palmitate + Glycerophosphoethanolamine  (cytosol)
   Genes: M666_RS12050

35. Lysophospholipase L1 (2-acylglycerophosphoglycerol, n-C16:0) (periplasm), EC 3.1.1.5
   H2O + 1-Acyl-sn-glycero-3-phosphoglycerol hexadecanoyl <-> H+ + Palmitate + Glycerophosphoglycerol  (cytosol)
   Genes: M666_RS12050

36. Lysophospholipase L2 (2-acylglycerophosphoglycerol, n-C16:0), EC 3.1.1.5
   H2O + 2-Acyl-sn-glycero-3-phosphoglycerol hexadecanoyl <-> H+ + Palmitate + Glycerophosphoglycerol  (cytosol)
   Genes: M666_RS12050

37. Glycerophosphodiester phosphodiesterase (Glycerophosphoglycerol), EC 3.1.4.46
   H2O + Glycerophosphoglycerol -> H+ + Glycerol-3-phosphate + Glycerol  (cytosol)
   Genes: M666_RS02745

38. Lysophospholipase L1 (2-acylglycerophosphoglycerol, n-C16:1) (periplasm), EC 3.1.1.5
   H2O + 1-Acyl-sn-glycero-3-phosphoglycerol hexadec-9-enoyl <-> H+ + Glycerophosphoglycerol + hexadecenoate  (cytosol)
   Genes: M666_RS12050

39. Lysophospholipase L2 (2-acylglycerophosphoglycerol, n-C12:0), EC 3.1.1.5
   H2O + 2-Acyl-sn-glycero-3-phosphoglycerol dodecanoyl <-> H+ + ddca + Glycerophosphoglycerol  (cytosol)
   Genes: M666_RS12050

40. Lysophospholipase L1 (2-acylglycerophosphoglycerol, n-C12:0) (periplasm), EC 3.1.1.5
   H2O + 1-Acyl-sn-glycero-3-phosphoglycerol dodecanoyl <-> H+ + ddca + Glycerophosphoglycerol  (cytosol)
   Genes: M666_RS12050

41. Lysophospholipase L1 (2-acylglycerophosphoglycerol, n-C18:0) (periplasm), EC 3.1.1.5
   H2O + 1-Acyl-sn-glycero-3-phosphoglycerol octadecanoyl <-> H+ + ocdca + Glycerophosphoglycerol  (cytosol)
   Genes: M666_RS12050

42. Lysophospholipase L2 (2-acylglycerophosphoglycerol, n-C18:0), EC 3.1.1.5
   H2O + 2-Acyl-sn-glycero-3-phosphoglycerol octadecanoyl <-> H+ + ocdca + Glycerophosphoglycerol  (cytosol)
   Genes: M666_RS12050

43. Lysophospholipase L1 (2-acylglycerophosphoglycerol, n-C14:1) (periplasm), EC 3.1.1.5
   H2O + 1-Acyl-sn-glycero-3-phosphoglycerol tetradec-7-enoyl <-> H+ + Glycerophosphoglycerol + tetradecenoate  (cytosol)
   Genes: M666_RS12050

44. Lysophospholipase L2 (2-acylglycerophosphoglycerol, n-C14:0), EC 3.1.1.5
   H2O + 2-Acyl-sn-glycero-3-phosphoglycerol tetradecanoyl <-> H+ + Glycerophosphoglycerol + Myristic acid  (cytosol)
   Genes: M666_RS12050

45. Lysophospholipase L2 (2-acylglycerophosphoglycerol, n-C18:1), EC 3.1.1.5
   H2O + 2-Acyl-sn-glycero-3-phosphoglycerol octadec-11-enoyl <-> H+ + Glycerophosphoglycerol + octadecenoate  (cytosol)
   Genes: M666_RS12050

46. Lysophospholipase L1 (2-acylglycerophosphoglycerol, n-C14:0) (periplasm), EC 3.1.1.5
   H2O + 1-Acyl-sn-glycero-3-phosphoglycerol tetradecanoyl <-> H+ + Glycerophosphoglycerol + Myristic acid  (cytosol)
   Genes: M666_RS12050

47. Lysophospholipase L1 (2-acylglycerophosphoglycerol, n-C18:1) (periplasm), EC 3.1.1.5
   H2O + 1-Acyl-sn-glycero-3-phosphoglycerol octadec-11-enoyl <-> H+ + Glycerophosphoglycerol + octadecenoate  (cytosol)
   Genes: M666_RS12050

48. Lysophospholipase L2 (2-acylglycerophosphoglycerol, n-C16:1), EC 3.1.1.5
   H2O + 2-Acyl-sn-glycero-3-phosphoglycerol hexadec-9-enoyl <-> H+ + Glycerophosphoglycerol + hexadecenoate  (cytosol)
   Genes: M666_RS12050

49. Lysophospholipase L2 (2-acylglycerophosphoethanolamine, n-C16:1), EC 3.1.1.5
   H2O + 2-Acyl-sn-glycero-3-phosphoethanolamine hexadec-9-enoyl <-> H+ + Glycerophosphoethanolamine + hexadecenoate  (cytosol)
   Genes: M666_RS12050

50. Lysophospholipase L1 (2-acylglycerophosphoethanolamine, n-C14:1) (periplasm), EC 3.1.1.5
   H2O + 1-Acyl-sn-glycero-3-phosphoethanolamine tetradec-7-enoyl <-> H+ + Glycerophosphoethanolamine + tetradecenoate  (cytosol)
   Genes: M666_RS12050

51. 1-tetradecanoyl-sn-glycerol 3-phosphate O-acyltransferase (n-C14:0), EC 2.3.1.51
   H+ + Myristoyl-ACP + 1-tetradecanoyl-sn-glycerol 3-phosphate -> ACP + 1,2-ditetradecanoyl-sn-glycerol 3-phosphate  (cytosol)
   Genes: M666_RS05280 and M666_RS06010

52. CDP-diacylglycerol synthetase (n-C14:0), EC 2.7.7.41
   CTP + 1,2-ditetradecanoyl-sn-glycerol 3-phosphate <-> PPi + H+ + CDP-1,2-ditetradecanoylglycerol  (cytosol)
   Genes: M666_RS15575 and M666_RS08940

53. Phosphatidylserine syntase (n-C14:0), EC 2.7.8.8
   L-Serine + CDP-1,2-ditetradecanoylglycerol -> CMP + 2 H+ + phosphatidylserine ditetradecanoyl  (cytosol)
   Genes: M666_RS10565

54. Phosphatidylserine decarboxylase (n-C14:0), EC 4.1.1.65
   2 H+ + phosphatidylserine ditetradecanoyl <-> CO2 + phosphatidylethanolamine ditetradecanoyl  (cytosol)
   Genes: M666_RS08935

55. diacylglycerol kinase (n-C14:0), EC 2.7.1.107
   ATP + 1,2-Diacyl-sn-glycerol ditetradecanoyl <-> ADP + 1,2-ditetradecanoyl-sn-glycerol 3-phosphate  (cytosol)
   Genes: M666_RS14750

56. diacylglycerol kinase (n-C14:1), EC 2.7.1.107
   ATP + 1,2-Diacyl-sn-glycerol ditetradec-7-enoyl <-> ADP + 1,2-ditetradec-7-enoyl-sn-glycerol 3-phosphate  (cytosol)
   Genes: M666_RS14750

57. CDP-diacylglycerol synthetase (n-C14:1), EC 2.7.7.41
   CTP + 1,2-ditetradec-7-enoyl-sn-glycerol 3-phosphate <-> PPi + H+ + CDP-1,2-ditetradec-7-enoylglycerol  (cytosol)
   Genes: M666_RS15575 and M666_RS08940

58. Phosphatidylserine syntase (n-C14:1), EC 2.7.8.8
   L-Serine + CDP-1,2-ditetradec-7-enoylglycerol -> CMP + 2 H+ + phosphatidylserine ditetradec-7-enoyl  (cytosol)
   Genes: M666_RS10565

59. Phosphatidylserine decarboxylase (n-C14:1), EC 4.1.1.65
   2 H+ + phosphatidylserine ditetradec-7-enoyl <-> CO2 + phosphatidylethanolamine ditetradec-7-enoyl  (cytosol)
   Genes: M666_RS08935

60. 1-tetradecanoyl-sn-glycerol 3-phosphate O-acyltransferase (n-C12:0), EC 2.3.1.51
   H+ + Dodecanoyl-ACP + 1-dodecanoyl-sn-glycerol 3-phosphate -> ACP + 1,2-didodecanoyl-sn-glycerol 3-phosphate  (cytosol)
   Genes: M666_RS05280 and M666_RS06010

61. CDP-diacylglycerol synthetase (n-C12:0), EC 2.7.7.41
   CTP + 1,2-didodecanoyl-sn-glycerol 3-phosphate <-> PPi + H+ + CDP-1,2-didodecanoylglycerol  (cytosol)
   Genes: M666_RS15575 and M666_RS08940

62. Phosphatidylserine syntase (n-C12:0), EC 2.7.8.8
   L-Serine + CDP-1,2-didodecanoylglycerol -> CMP + 2 H+ + phosphatidylserine didodecanoyl  (cytosol)
   Genes: M666_RS10565

63. Phosphatidylserine decarboxylase (n-C12:0), EC 4.1.1.65
   2 H+ + phosphatidylserine didodecanoyl <-> CO2 + phosphatidylethanolamine didodecanoyl  (cytosol)
   Genes: M666_RS08935

64. diacylglycerol kinase (n-C12:0), EC 2.7.1.107
   ATP + 1,2-Diacyl-sn-glycerol didodecanoyl <-> ADP + 1,2-didodecanoyl-sn-glycerol 3-phosphate  (cytosol)
   Genes: M666_RS14750

65. sn-Glycero-3-phosphocholine glycerophosphohydrolase, EC 3.1.4.2, 3.1.4.46
   H2O + Glycerophosphocholine -> H+ + Glycerol-3-phosphate + Choline  (cytosol)
   Genes: M666_RS02745

66. diacylglycerol kinase (n-C18:1), EC 2.7.1.107
   ATP + 1,2-Diacyl-sn-glycerol dioctadec-11-enoyl <-> ADP + 1,2-dioctadec-11-enoyl-sn-glycerol 3-phosphate  (cytosol)
   Genes: M666_RS14750

67. CDP-diacylglycerol synthetase (n-C18:1), EC 2.7.7.41
   CTP + 1,2-dioctadec-11-enoyl-sn-glycerol 3-phosphate <-> PPi + H+ + CDP-1,2-dioctadec-11-enoylglycerol  (cytosol)
   Genes: M666_RS15575 and M666_RS08940

68. Phosphatidylserine syntase (n-C18:1), EC 2.7.8.8
   L-Serine + CDP-1,2-dioctadec-11-enoylglycerol -> CMP + 2 H+ + phosphatidylserine dioctadec-11-enoyl  (cytosol)
   Genes: M666_RS10565

69. Phosphatidylserine decarboxylase (n-C18:1), EC 4.1.1.65
   2 H+ + phosphatidylserine dioctadec-11-enoyl <-> CO2 + phosphatidylethanolamine dioctadec-11-enoyl  (cytosol)
   Genes: M666_RS08935

70. diacylglycerol kinase (n-C16:0), EC 2.7.1.107
   ATP + 1,2-Diacyl-sn-glycerol dihexadecanoyl <-> ADP + 1,2-dihexadecanoyl-sn-glycerol 3-phosphate  (cytosol)
   Genes: M666_RS14750

71. CDP-diacylglycerol synthetase (n-C16:0), EC 2.7.7.41
   CTP + 1,2-dihexadecanoyl-sn-glycerol 3-phosphate <-> PPi + H+ + CDP-1,2-dihexadecanoylglycerol  (cytosol)
   Genes: M666_RS15575 and M666_RS08940

72. Phosphatidylserine syntase (n-C16:0), EC 2.7.8.8
   L-Serine + CDP-1,2-dihexadecanoylglycerol -> CMP + 2 H+ + phosphatidylserine dihexadecanoyl  (cytosol)
   Genes: M666_RS10565

73. Phosphatidylserine decarboxylase (n-C16:0), EC 4.1.1.65
   2 H+ + phosphatidylserine dihexadecanoyl <-> CO2 + phosphatidylethanolamine dihexadecanoyl  (cytosol)
   Genes: M666_RS08935

74. 1-hexadecanoyl-sn-glycerol 3-phosphate O-acyltransferase (n-C16:0), EC 2.3.1.51
   H+ + Palmitoyl-ACP + 1-hexadecanoyl-sn-glycerol 3-phosphate -> ACP + 1,2-dihexadecanoyl-sn-glycerol 3-phosphate  (cytosol)
   Genes: M666_RS05280 and M666_RS06010

75. Lysophospholipase L1 (2-acylglycerophosphotidate, n-C14:1) (periplasm), EC 3.1.1.5
   H2O + 1-tetradec-7-enoyl-sn-glycerol 3-phosphate -> 2 H+ + Glycerol-3-phosphate + tetradecenoate  (cytosol)
   Genes: M666_RS12050

76. 1-tetradec-7-enoyl-sn-glycerol 3-phosphate O-acyltransferase (n-C14:1), EC 2.3.1.51
   H+ + Tetradecenoyl-ACP + 1-tetradec-7-enoyl-sn-glycerol 3-phosphate -> ACP + 1,2-ditetradec-7-enoyl-sn-glycerol 3-phosphate  (cytosol)
   Genes: M666_RS05280 and M666_RS06010

77. Lysophospholipase L2 (2-acylglycerophosphoglycerol, n-C14:1), EC 3.1.1.5
   H2O + 2-Acyl-sn-glycero-3-phosphoglycerol tetradec-7-enoyl -> H+ + Glycerophosphoglycerol + tetradecenoate  (cytosol)
   Genes: M666_RS12050

78. diacylglycerol kinase (n-C18:0), EC 2.7.1.107
   ATP + 1,2-Diacyl-sn-glycerol dioctadecanoyl <-> ADP + 1,2-dioctadecanoyl-sn-glycerol 3-phosphate  (cytosol)
   Genes: M666_RS14750

79. CDP-diacylglycerol synthetase (n-C18:0), EC 2.7.7.41
   CTP + 1,2-dioctadecanoyl-sn-glycerol 3-phosphate <-> PPi + H+ + CDP-1,2-dioctadecanoylglycerol  (cytosol)
   Genes: M666_RS15575 and M666_RS08940

80. Phosphatidylserine syntase (n-C18:0), EC 2.7.8.8
   L-Serine + CDP-1,2-dioctadecanoylglycerol -> CMP + 2 H+ + phosphatidylserine dioctadecanoyl  (cytosol)
   Genes: M666_RS10565

81. Phosphatidylserine decarboxylase (n-C18:0), EC 4.1.1.65
   2 H+ + phosphatidylserine dioctadecanoyl <-> CO2 + phosphatidylethanolamine dioctadecanoyl  (cytosol)
   Genes: M666_RS08935

82. 1-octadec-7-enoyl-sn-glycerol 3-phosphate O-acyltransferase (n-C18:1), EC 2.3.1.51
   H+ + Octadecenoyl-ACP + 1-octadec-11-enoyl-sn-glycerol 3-phosphate -> ACP + 1,2-dioctadec-11-enoyl-sn-glycerol 3-phosphate  (cytosol)
   Genes: M666_RS05280 and M666_RS06010

83. Lysophospholipase L2 (2-acylglycerophosphoethanolamine, n-C14:1), EC 3.1.1.5
   H2O + 2-Acyl-sn-glycero-3-phosphoethanolamine tetradec-7-enoyl -> H+ + Glycerophosphoethanolamine + tetradecenoate  (cytosol)
   Genes: M666_RS12050

84. 1-octadecanoyl-sn-glycerol 3-phosphate O-acyltransferase (n-C18:0), EC 2.3.1.51
   2 H+ + Octadecanoyl-ACP + 1-octadecanoyl-sn-glycerol 3-phosphate -> ACP + 1,2-dioctadecanoyl-sn-glycerol 3-phosphate  (cytosol)
   Genes: M666_RS05280 and M666_RS06010

85. 1-hexadec-7-enoyl-sn-glycerol 3-phosphate O-acyltransferase (n-C16:1), EC 2.3.1.51
   H+ + Hexadecenoyl-ACP + 1-hexadec-9-enoyl-sn-glycerol 3-phosphate -> ACP + 1,2-dihexadec-9-enoyl-sn-glycerol 3-phosphate  (cytosol)
   Genes: M666_RS05280 and M666_RS06010

86. CDP-diacylglycerol synthetase (n-C16:1), EC 2.7.7.41
   CTP + 1,2-dihexadec-9-enoyl-sn-glycerol 3-phosphate <-> PPi + H+ + CDP-1,2-dihexadec-9-enoylglycerol  (cytosol)
   Genes: M666_RS15575 and M666_RS08940

87. Phosphatidylserine syntase (n-C16:1), EC 2.7.8.8
   L-Serine + CDP-1,2-dihexadec-9-enoylglycerol -> CMP + 2 H+ + phosphatidylserine dihexadec-9-enoyl  (cytosol)
   Genes: M666_RS10565

88. Phosphatidylserine decarboxylase (n-C16:1), EC 4.1.1.65
   2 H+ + phosphatidylserine dihexadec-9-enoyl <-> CO2 + phosphatidylethanolamine dihexadec-9enoyl  (cytosol)
   Genes: M666_RS08935

89. diacylglycerol kinase (n-C16:1), EC 2.7.1.107
   ATP + 1,2-Diacyl-sn-glycerol dihexadec-9-enoyl <-> ADP + 1,2-dihexadec-9-enoyl-sn-glycerol 3-phosphate  (cytosol)
   Genes: M666_RS14750

90. Lysophospholipase L1 (2-acylglycerophosphoethanolamine, n-C18:0) (periplasm), EC 3.1.1.5
   H2O + H+ + L-2-Lysophosphatidylethanolamine -> Glycerophosphoethanolamine + ocdca  (cytosol)
   Genes: M666_RS12050

91. Lysophospholipase L2 (2-acylglycerophosphotidate, n-C14:1), EC 3.1.1.5
   H2O + 2-tetradec-7-enoyl-sn-glycerol 3-phosphate -> 2 H+ + Glycerol-3-phosphate + tetradecenoate  (cytosol)
   Genes: M666_RS12050